One subsystem of AGORA2 Streptococcus agalactiae FSL S3 337, a genome-scale metabolic model of Streptococcus agalactiae FSL S3 337, version 2.01: 60 reactions and 33 genes.

reaction | equation | compartment | EC | gene rule | PMID
R07384 | CMP + 2 proton + Plasmenylethanolamine <=> 1-Alkenyl-2-acylglycerol + CDP-ethanolamine(1-) | cytosol | - | SAG0037_RS117190 or mraY | -
CDP-glycerol polyglycerophosphate glycerophosphotransferase | N-Acetyl-beta-D-mannosaminyl-1,4-N-acetyl-D- glucosaminyldiphosphoundecaprenol + 45 CDPglycerol <=> 45 CMP + 45 proton + Prenol-45n teichoic acid | cytosol | - | - | -
D-alanine-polyphosphoribitol ligase | 45 D-alanine + 45 ATP + Prenol-45n teichoic acid => 45 AMP + 45 Water + 45 Diphosphate + Prenol-45n teichoic acid-alanine substituted | cytosol | - | SAG0037_RS120290 and (SAG0037_RS120300 or dltC) and SAG0037_RS120305 and SAG0037_RS120295 | -
Teichoic acid D-alanine substituted export | Peptidoglycan polymer (n-1 subunits) + Prenol-45n teichoic acid-alanine substituted <=> glycerol teichoic acid (n=45), linked, D-ala substituted + Undecaprenyl phosphate | cytosol | - | - | -
UDP-N-acetylglucosamine:undecaprenylphosphate N-acetylglucosamine -1-phosphate transferase | UDP-N-acetyl-alpha-D-glucosamine(2-) + Undecaprenyl phosphate => UMP + Undecaprenyl diphospho N-acetyl-glucosamine | cytosol | 2.7.8.33 | SAG0037_RS111870 | -
Minor teichoic acid synthesis (n=30) | Water + 30 UDP-N-acetyl-D-galactosamine(2-) + 30 UDPglucose <=> minor teichoic acid (acetylgalactosamine glucose phosphate, n=30) + 30 UDP + 30 UMP | cytosol | - | - | -
phospho-N-acetylmuramoyl-pentapeptide-transferase (gamma-glutamate) | UDP-N-acetylmuramoyl-L-alanyl-gamma-D-glutamyl-L-lysyl-D-alanyl-D-alanine + Undecaprenyl phosphate => Undecaprenyl-diphospho-N-acetylmuramoyl-L-alanyl-gamma-D-glutamyl-L-lysyl-D-alanyl-D-alanine + UMP | cytosol | 2.7.8.13 | SAG0037_RS117190 or mraY | -
UDP-N-acetylglucosamine-N-acetylmuramyl-(pentapeptide)pyrophosphoryl-undecaprenol N-acetylglucosamine transferase | Undecaprenyl-diphospho-N-acetylmuramoyl-L-alanyl-gamma-D-glutamyl-L-lysyl-D-alanyl-D-alanine + UDP-N-acetyl-alpha-D-glucosamine(2-) => proton + Undecaprenyl-diphospho-N-acetylmuramoyl-(N-acetylglucosamine)-L-alanyl-gamma-D-glutamyl-L-lysyl-D-alanyl-D-alanine + UDP | cytosol | 2.4.1.227 | SAG0037_RS112915 or QOR44_RS02635 | -
glutamine synthetase (uaaGgla) | ATP + Ammonium + Undecaprenyl-diphospho-N-acetylmuramoyl-(N-acetylglucosamine)-L-alanyl-gamma-D-glutamyl-L-lysyl-D-alanyl-D-alanine => ADP + proton + hydrogenphosphate + Undecaprenyl-diphospho-N-acetylmuramoyl-(N-acetylglucosamine)-L-alanyl-D-isoglutaminyl-L-lysyl-D-alanyl-D-alanine | cytosol | 6.3.1.2 | SAG0037_RS120425 | -
phospho-N-acetylmuramoyl-pentapeptide-transferase (meso-2,6-diaminopimelate) | Undecaprenyl phosphate + UDP-N-acetylmuramoyl-L-alanyl-D-glutamyl-meso-2,6-diaminopimeloyl-D-alanyl-D-alanine => Undecaprenyl-diphospho-N-acetylmuramoyl-L-alanyl-D-glutamyl-meso-2,6-diaminopimeloyl-D-alanyl-D-alanine + UMP | cytosol | 2.7.8.13 | mraY or SAG0037_RS117190 | -
UDP-N-acetylglucosamine-N-acetylmuramyl-(pentapeptide)pyrophosphoryl-undecaprenol N-acetylglucosamine transferase | UDP-N-acetyl-alpha-D-glucosamine(2-) + Undecaprenyl-diphospho-N-acetylmuramoyl-L-alanyl-D-glutamyl-meso-2,6-diaminopimeloyl-D-alanyl-D-alanine => proton + Undecaprenyl-diphospho-N-acetylmuramoyl-(N-acetylglucosamine)-L-ala-D-glu-meso-2,6-diaminopimeloyl-D-ala-D-ala + UDP | cytosol | 2.4.1.227 | QOR44_RS02635 or SAG0037_RS112915 | -
glutamine synthetase (uaagmda) | ATP + Ammonium + Undecaprenyl-diphospho-N-acetylmuramoyl-(N-acetylglucosamine)-L-ala-D-glu-meso-2,6-diaminopimeloyl-D-ala-D-ala => ADP + proton + hydrogenphosphate + Undecaprenyl-diphospho-N-acetylmuramoyl-(N-acetylglucosamine)-L-alanyl-D-glutaminyl-meso-2,6-diaminopimeloyl-D-alanyl-D-alanine | cytosol | 6.3.1.2 | SAG0037_RS120425 | -
Peptidoglycan subunit synthesis | Peptidoglycan polymer (n-1 subunits) + proton + Undecaprenyl-diphospho-N-acetylmuramoyl-(N-acetylglucosamine)-L-ala-D-glu-meso-2,6-diaminopimeloyl-D-ala-D-ala => Peptidoglycan polymer (n subunits) + Carbon dioxide + Undecaprenyl diphosphate | cytosol | - | SAG0037_RS119085 or SAG0037_RS117240 or SAG0037_RS120730 | -
undecaprenyl-diphosphatase | Water + Undecaprenyl diphosphate => proton + hydrogenphosphate + Undecaprenyl phosphate | cytosol | 3.6.1.27 | WP_000905327.1 or SAG0037_RS111860 | -
Teichoic acid glucose substituted export | Peptidoglycan polymer (n-1 subunits) + Prenol-45n teichoic acid-glucose substituted <=> glycerol teichoic acid (n=45), linked, glucose substituted + Undecaprenyl phosphate | cytosol | - | - | -
Teichoic acid unsubstituted export | Peptidoglycan polymer (n-1 subunits) + Prenol-45n teichoic acid <=> glycerol teichoic acid (n=45), linked, unsubstituted + Undecaprenyl phosphate | cytosol | - | - | -
Polyglycerol-phosphate alpha-glucosyltransferase | Prenol-45n teichoic acid + 45 UDPglucose <=> 45 proton + Prenol-45n teichoic acid-glucose substituted + 45 UDP | cytosol | - | - | -
Ethanolamine ammonia-lyase | Ethanolamine => Acetaldehyde + Ammonium | cytosol | 4.3.1.7 | SAG0037_RS114070 or WP_000572887.1 | -
glucosamine-1-phosphate N-acetyltransferase | Acetyl-CoA + D-Glucosamine 1-phosphate => N-Acetyl-D-glucosamine 1-phosphate + Coenzyme A + proton | cytosol | 2.3.1.157 | 1154795.3.1797_5_4.peg | -
glutamine synthetase (uaaAgld) | ATP + Ammonium + Undecaprenyl-diphospho-N-acetylmuramoyl-(N-acetylglucosamine)-L-alanyl-D-glutamyl-L-lysyl-D-alanyl-D-alanine => ADP + proton + hydrogenphosphate + Undecaprenyl-diphospho-N-acetylmuramoyl-(N-acetylglucosamine)-L-alanyl-D-glutaminyl-L-lysyl-D-alanyl-D-alanine | cytosol | 6.3.1.2 | SAG0037_RS120425 | -
Hexadecanoyl(palmitoyl)-glycerol-3-phosphate O-acyltransferase | Glycerol 3-phosphate + fa6coa,Iso-C16:0 CoA Isohexadecanoyl-CoA <=> 1-hexadecanoyl-sn-glycerol 3-phosphate + Coenzyme A | cytosol | - | WP_001021323.1 or (SAG0037_RS113950 and SAG0037_RS111570) | -
isoheptadecanoyl-UDP-glucosyltransferase (monoglucosyl) | 1,2-Diisoheptadecanoyl-sn-glycerol + UDPglucose <=> proton + Monoglucosyl-1,2 diisoheptadecanoylglycerol + UDP | cytosol | - | - | -
isoheptadecanoyl-UDP-glucosyltransferase (diglucosyl) | Monoglucosyl-1,2 diisoheptadecanoylglycerol + UDPglucose <=> Diglucosyl-1,2 diisoheptadecanoylglycerol + proton + UDP | cytosol | - | - | -
isoheptadecanoyl-lipoteichoic acid synthesis (n=24), linked, unsubstituted | 24 CDPglycerol + Diglucosyl-1,2 diisoheptadecanoylglycerol <=> 24 CMP + 24 proton + Isoheptadecanoyllipoteichoic acid (n=24), linked, unsubstituted | cytosol | 2.7.8.12 | - | -
Isoheptadecanoyl-lipoteichoic acid synthesis n=24 linked glucose substituted | Isoheptadecanoyllipoteichoic acid (n=24), linked, unsubstituted + 24 UDPglucose <=> 24 proton + Isoheptadecanoyllipoteichoic acid (n=24), linked, glucose substituted + 24 UDP | cytosol | - | - | -
Isoheptadecanoyl-lipoteichoic acid synthesis n=24 unlinked D-alanine substituted | 24 D-alanine + 24 ATP + Isoheptadecanoyllipoteichoic acid (n=24), linked, unsubstituted => 24 AMP + 24 Water + Isoheptadecanoyllipoteichoic acid (n=24), linked, D-alanine substituted + 24 Diphosphate | cytosol | - | SAG0037_RS120305 | -
isoheptadecanoyl-lipoteichoic acid synthesis (n=24), linked, N-acetylglucosamine substituted | Isoheptadecanoyllipoteichoic acid (n=24), linked, unsubstituted + 24 UDP-N-acetyl-alpha-D-glucosamine(2-) <=> 24 proton + Isoheptadecanoyllipoteichoic acid (n=24), linked, N-acetyl-D-glucosamine + 24 UDP | cytosol | 2.7.8.- | SAG0037_RS111870 | -
phosphoglucosamine mutase | D-Glucosamine 1-phosphate <=> D-Glucosamine 6-phosphate | cytosol | 5.4.2.10 | 1154795.3.1242_3.peg | -
Stearoyl-glycerol-3-phosphate O-acyltransferase | Glycerol 3-phosphate + Stearoyl-CoA (n-C18:0CoA) => 1-octadecanoyl-sn-glycerol 3-phosphate + Coenzyme A | cytosol | - | WP_001021323.1 or (SAG0037_RS113950 and SAG0037_RS111570) | -
Stearoyl-UDP-glucosyltransferase monoglucosyl | 1,2-Diacyl-sn-glycerol (dioctadecanoyl, n-C18:0) + UDPglucose => proton + Monoglucosyl-1,2 distearoylglycerol + UDP | cytosol | - | - | -
Stearoyl-UDP-glucosyltransferase diglucosyl | Monoglucosyl-1,2 distearoylglycerol + UDPglucose => Diglucosyl-1,2 distearoylglycerol + proton + UDP | cytosol | - | - | -
stearoyl-lipoteichoic acid synthesis (n=24), linked, unsubstituted | 24 CDPglycerol + Diglucosyl-1,2 distearoylglycerol <=> 24 CMP + 24 proton + Stearoyllipoteichoic acid (n=24), linked, unsubstituted | cytosol | 2.7.8.12 | - | -
Stearoyl-lipoteichoic acsd synthesis n=24 linked glucose substituted | Stearoyllipoteichoic acid (n=24), linked, unsubstituted + 24 UDPglucose <=> 24 proton + Stearoyllipoteichoic acid (n=24), linked, glucose substituted + 24 UDP | cytosol | - | - | -
Stearoyl-lipoteichoic acid synthesis n=24 unlinked D-alanine substituted | 24 D-alanine + 24 ATP + Stearoyllipoteichoic acid (n=24), linked, unsubstituted => 24 AMP + 24 Water + 24 Diphosphate + Stearoyllipoteichoic acid (n=24), linked, D-alanine substituted | cytosol | - | SAG0037_RS120305 | -
stearoyl-lipoteichoic acid synthesis (n=24), linked, N-acetylglucosamine substituted | Stearoyllipoteichoic acid (n=24), linked, unsubstituted + 24 UDP-N-acetyl-alpha-D-glucosamine(2-) <=> 24 proton + Stearoyllipoteichoic acid (n=24), linked, N-acetyl-D-glucosamine + 24 UDP | cytosol | 2.7.8.- | SAG0037_RS111870 | -
Tetradecanoyl-CoA(myristoyl)-glycerol-3-phosphate O-acyltransferase | Glycerol 3-phosphate + Tetradecanoyl-CoA (n-C14:0CoA) <=> 1-tetradecanoyl-sn-glycerol 3-phosphate + Coenzyme A | cytosol | - | WP_001021323.1 or (SAG0037_RS111570 and SAG0037_RS113950) | -
DTDP-4-Dehydrorhamnose 3, 5-Epimerase | dTDP-4-dehydro-6-deoxy-alpha-D-glucose(2-) => dTDP-4-dehydro-6-deoxy-L-mannose(2-) | cytosol | 5.1.3.13 | SAG0037_RS119050 or WP_000139165.1 | -
anteisoheptadecanoyl-lipoteichoic acid synthesis (n=24), linked, unsubstituted | 24 CDPglycerol + Diglucosyl-1,2 dianteisoheptadecanoylglycerol <=> Anteisoheptadecanoyllipoteichoic acid (n=24), linked, unsubstituted + 24 CMP + 24 proton | cytosol | 2.7.8.12 | - | -
Anteisoheptadecanoyl-lipoteichoic acid synthesis n=24 linked glucose substituted | Anteisoheptadecanoyllipoteichoic acid (n=24), linked, unsubstituted + 24 UDPglucose <=> Anteisoheptadecanoyllipoteichoic acid (n=24), linked, glucose substituted + 24 proton + 24 UDP | cytosol | - | - | -
Anteisoheptadecanoyl-lipoteichoic acid synthesis n=24 unlinked D-alanine substituted | Anteisoheptadecanoyllipoteichoic acid (n=24), linked, unsubstituted + 24 D-alanine + 24 ATP => Anteisoheptadecanoyllipoteichoic acid (n=24), linked, D-alanine substituted + 24 AMP + 24 Water + 24 Diphosphate | cytosol | - | SAG0037_RS120305 | -
anteisoheptadecanoyl-lipoteichoic acid synthesis (n=24), linked, N-acetylglucosamine substituted | Anteisoheptadecanoyllipoteichoic acid (n=24), linked, unsubstituted + 24 UDP-N-acetyl-alpha-D-glucosamine(2-) <=> Anteisoheptadecanoyllipoteichoic acid (n=24), linked, N-acetyl-D-glucosamine + 24 proton + 24 UDP | cytosol | 2.7.8.- | SAG0037_RS111870 | -
Myristoyl-lipoteichoic acid synthesis n=24 unlinked D-alanine substituted | 24 D-alanine + 24 ATP + Myristoyllipoteichoic acid (n=24), linked, unsubstituted => 24 AMP + 24 Water + Myristoyllipoteichoic acid (n=24), linked, D-alanine substituted + 24 Diphosphate | cytosol | - | SAG0037_RS120305 | -
Palmitoyl-lipoteichoic acid synthesis n=24 unlinked D-alanine substituted | 24 D-alanine + 24 ATP + Palmitoyllipoteichoic acid (n=24), linked, unsubstituted => 24 AMP + 24 Water + Palmitoyllipoteichoic acid (n=24), linked, D-alanine substituted + 24 Diphosphate | cytosol | - | SAG0037_RS120305 | -
Anteisopentadecanoyl-lipoteichoic acid synthesis n=24 unlinked D-alanine substituted | Anteisopentadecanoyllipoteichoic acid (n=24), linked, unsubstituted + 24 D-alanine + 24 ATP => Anteisopentadecanoyllipoteichoic acid (n=24), linked, D-alanine substituted + 24 AMP + 24 Water + 24 Diphosphate | cytosol | - | SAG0037_RS120305 | -
Isotetradecanoyl-lipoteichoic acid synthesis n=24 unlinked D-alanine substituted | 24 D-alanine + 24 ATP + Isotetradecanoyllipoteichoic acid (n=24), linked, unsubstituted => 24 AMP + 24 Water + Isotetradecanoyllipoteichoic acid (n=24), linked, D-alanine substituted + 24 Diphosphate | cytosol | - | SAG0037_RS120305 | -
Isopentadecanoyl-lipoteichoic acid synthesis n=24 unlinked D-alanine substituted | 24 D-alanine + 24 ATP + Isopentadecanoyllipoteichoic acid (n=24), linked, unsubstituted => 24 AMP + 24 Water + Isopentadecanoyllipoteichoic acid (n=24), linked, D-alanine substituted + 24 Diphosphate | cytosol | - | SAG0037_RS120305 | -
Isohexadecanoyl-lipoteichoic acid synthesis n=24 unlinked D-alanine substituted | 24 D-alanine + 24 ATP + Isohexadecanoyllipoteichoic acid (n=24), linked, unsubstituted => 24 AMP + 24 Water + Isohexadecanoyllipoteichoic acid (n=24), linked, D-alanine substituted + 24 Diphosphate | cytosol | - | SAG0037_RS120305 | -
myristoyl-lipoteichoic acid synthesis (n=24), linked, N-acetylglucosamine substituted | Myristoyllipoteichoic acid (n=24), linked, unsubstituted + 24 UDP-N-acetyl-alpha-D-glucosamine(2-) <=> 24 proton + Myristoyllipoteichoic acid (n=24), linked, N-acetyl-D-glucosamine + 24 UDP | cytosol | 2.7.8.- | SAG0037_RS111870 | -
palmitoyl-lipoteichoic acid synthesis (n=24), linked, N-acetylglucosamine substituted | Palmitoyllipoteichoic acid (n=24), linked, unsubstituted + 24 UDP-N-acetyl-alpha-D-glucosamine(2-) <=> 24 proton + Palmitoyllipoteichoic acid (n=24), linked, N-acetyl-D-glucosamine + 24 UDP | cytosol | 2.7.8.- | SAG0037_RS111870 | -
anteisopentadecanoyl-lipoteichoic acid synthesis (n=24), linked, N-acetylglucosamine substituted | Anteisopentadecanoyllipoteichoic acid (n=24), linked, unsubstituted + 24 UDP-N-acetyl-alpha-D-glucosamine(2-) <=> Anteisopentadecanoyllipoteichoic acid (n=24), linked, N-acetyl-D-glucosamine + 24 proton + 24 UDP | cytosol | 2.7.8.- | SAG0037_RS111870 | -
isotetradecanoyl-lipoteichoic acid synthesis (n=24), linked, N-acetylglucosamine substituted | Isotetradecanoyllipoteichoic acid (n=24), linked, unsubstituted + 24 UDP-N-acetyl-alpha-D-glucosamine(2-) <=> 24 proton + Isotetradecanoyllipoteichoic acid (n=24), linked, N-acetyl-D-glucosamine + 24 UDP | cytosol | 2.7.8.- | SAG0037_RS111870 | -
isopentadecanoyl-lipoteichoic acid synthesis (n=24), linked, N-acetylglucosamine substituted | Isopentadecanoyllipoteichoic acid (n=24), linked, unsubstituted + 24 UDP-N-acetyl-alpha-D-glucosamine(2-) <=> 24 proton + Isopentadecanoyllipoteichoic acid (n=24), linked, N-acetyl-D-glucosamine + 24 UDP | cytosol | 2.7.8.- | SAG0037_RS111870 | -
isohexadecanoyl-lipoteichoic acid synthesis (n=24), linked, N-acetylglucosamine substituted | Isohexadecanoyllipoteichoic acid (n=24), linked, unsubstituted + 24 UDP-N-acetyl-alpha-D-glucosamine(2-) <=> 24 proton + Isohexadecanoyllipoteichoic acid (n=24), linked, N-acetyl-D-glucosamine + 24 UDP | cytosol | 2.7.8.- | SAG0037_RS111870 | -
UDP-N-acetylenolpyruvoylglucosamine reductase | proton + Nicotinamide adenine dinucleotide phosphate - reduced + UDP-N-acetyl-3-O-(1-carboxyvinyl)-D-glucosamine => Nicotinamide adenine dinucleotide phosphate + UDP-N-acetylmuramate | cytosol | 1.1.1.158 | SAG0037_RS119815 or murB | -
UDP-N-acetylmuramoyl-L-alanine synthetase | L-alanine + ATP + UDP-N-acetylmuramate => ADP + proton + hydrogenphosphate + UDP-N-acetylmuramoyl-L-alanine | cytosol | 6.3.2.8 | SAG0037_RS112130 | -
UDP-N-acetylmuramoyl-L-alanyl-D-glutamate synthetase | ATP + D-Glutamate + UDP-N-acetylmuramoyl-L-alanine => ADP + proton + hydrogenphosphate + UDP-N-acetylmuramoyl-L-alanyl-D-glutamate | cytosol | 6.3.2.9 | SAG0037_RS112920 or murD | -
UDP-N-acetylmuramoyl-L-alanyl-D-glutamate:L-lysine ligase | ATP + L-lysine + UDP-N-acetylmuramoyl-L-alanyl-D-glutamate <=> ADP + proton + hydrogenphosphate + UDP-N-acetylmuramoyl-L-alanyl-alpha-D-glutamyl-L-lysine | cytosol | - | SAG0037_RS111115 or QOR44_RS02240 | -
UDP-N-acetylmuramoyl-L-alanyl-D-glutamyl-meso-2,6-diaminopimelate synthetase | meso-2,6-Diaminoheptanedioate + ATP + UDP-N-acetylmuramoyl-L-alanyl-D-glutamate => ADP + proton + hydrogenphosphate + UDP-N-acetylmuramoyl-L-alanyl-D-gamma-glutamyl-meso-2,6-diaminopimelate | cytosol | 6.3.2.13 | - | -
UDP-N-acetylmuramoyl-L-alanyl-D-glutamyl-meso-2,6-diaminopimeloyl-D-alanyl-D-alanine synthetase | D-Alanyl-D-alanine + ATP + UDP-N-acetylmuramoyl-L-alanyl-D-gamma-glutamyl-meso-2,6-diaminopimelate => ADP + proton + hydrogenphosphate + UDP-N-acetylmuramoyl-L-alanyl-D-glutamyl-meso-2,6-diaminopimeloyl-D-alanyl-D-alanine | cytosol | 6.3.2.15 | - | -
Undecaprenyl diphosphate synthase | Farnesyl diphosphate + 8 Isopentenyl diphosphate => 8 Diphosphate + Undecaprenyl diphosphate | cytosol | 2.5.1.31 | SAG0037_RS116450 | -

Genes: SAG0037_RS111870, SAG0037_RS120290, SAG0037_RS120300, dltC, SAG0037_RS120305, SAG0037_RS120295, SAG0037_RS111115, QOR44_RS02240, SAG0037_RS117190, mraY, SAG0037_RS114070, WP_000572887.1, 1154795.3.1797_5_4.peg, SAG0037_RS120425, WP_001021323.1, SAG0037_RS113950, SAG0037_RS111570, SAG0037_RS119085, SAG0037_RS117240, SAG0037_RS120730, 1154795.3.1242_3.peg, SAG0037_RS119050, WP_000139165.1, SAG0037_RS112915, QOR44_RS02635, SAG0037_RS112920, murD, SAG0037_RS112130, SAG0037_RS119815, murB, WP_000905327.1, SAG0037_RS111860, SAG0037_RS116450

Subsystem: Cell wall biosynthesis